A KEGG organism pathway
Organism: Corynebacterium simulans (Prokaryotes > Bacteria > Actinomycetota > Corynebacterium)
Derived from the reference map by orthology, which does not show that the pathway is active here.

## Reaction sequence 1
1) beta-D-Glucose 6-phosphate => D-Glucono-1,5-lactone 6-phosphate. beta-D-Glucose 6-phosphate + NADP+ <=> D-Glucono-1,5-lactone 6-phosphate + NADPH + H+ (R02736, EC 1.1.1.363, 1.1.1.49). Catalysed by glucose-6-phosphate 1-dehydrogenase: zwf (WM42_0146). Alternatively: beta-D-Glucose 6-phosphate + NAD+ <=> D-Glucono-1,5-lactone 6-phosphate + NADH + H+ (R10907, EC 1.1.1.363). Catalysed by glucose-6-phosphate 1-dehydrogenase: zwf.
2) D-Glucono-1,5-lactone 6-phosphate => 6-Phospho-D-gluconate. D-Glucono-1,5-lactone 6-phosphate + H2O <=> 6-Phospho-D-gluconate (R02035, EC 3.1.1.31). Catalysed by 6-phosphogluconolactonase: pgl (WM42_0148).
3) 6-Phospho-D-gluconate => D-Ribulose 5-phosphate. 6-Phospho-D-gluconate + NADP+ <=> D-Ribulose 5-phosphate + CO2 + NADPH + H+ (R01528, EC 1.1.1.44). Catalysed by 6-phosphogluconate dehydrogenase: gnd (WM42_0066). Alternatively: 6-Phospho-D-gluconate + NAD+ <=> D-Ribulose 5-phosphate + CO2 + NADH + H+ (R10221, EC 1.1.1.343). Catalysed by 6-phosphogluconate dehydrogenase: gnd.
4) D-Ribulose 5-phosphate <=> D-Xylulose 5-phosphate (R01529, EC 5.1.3.1). Catalysed by ribulose-phosphate 3-epimerase: rpe (WM42_0162).
5) From the product of step 3: D-Ribulose 5-phosphate <=> D-Ribose 5-phosphate. D-Ribose 5-phosphate <=> D-Ribulose 5-phosphate (R01056, EC 5.3.1.6). Catalysed by ribose 5-phosphate isomerase B: rpiB (WM42_1977).
6) D-Ribose 5-phosphate + D-Xylulose 5-phosphate <=> Sedoheptulose 7-phosphate + D-Glyceraldehyde 3-phosphate. Sedoheptulose 7-phosphate + D-Glyceraldehyde 3-phosphate <=> D-Ribose 5-phosphate + D-Xylulose 5-phosphate (R01641, EC 2.2.1.1). Catalysed by transketolase: tkt (WM42_0144).
7) Sedoheptulose 7-phosphate + D-Glyceraldehyde 3-phosphate <=> D-Erythrose 4-phosphate + D-Fructose 6-phosphate (R08575, EC 2.2.1.2). Catalysed by transaldolase: tal (WM42_0145).
8) D-Erythrose 4-phosphate + D-Xylulose 5-phosphate <=> D-Fructose 6-phosphate + D-Glyceraldehyde 3-phosphate. D-Fructose 6-phosphate + D-Glyceraldehyde 3-phosphate <=> D-Erythrose 4-phosphate + D-Xylulose 5-phosphate (R01067, EC 2.2.1.1). Catalysed by transketolase: tkt.
9) D-Fructose 6-phosphate <=> alpha-D-Glucose 6-phosphate. alpha-D-Glucose 6-phosphate <=> D-Fructose 6-phosphate (R13199, EC 5.3.1.9). Catalysed by glucose-6-phosphate isomerase: pgi (WM42_0567).
10) alpha-D-Glucose 6-phosphate <=> beta-D-Glucose 6-phosphate (R02739, EC 5.3.1.9). Catalysed by glucose-6-phosphate isomerase: pgi.

## Reaction sequence 2
1) alpha-D-Glucose => alpha-D-Glucose 6-phosphate. ATP + alpha-D-Glucose <=> ADP + alpha-D-Glucose 6-phosphate (R01786, EC 2.7.1.2). Catalysed by glucokinase: WM42_2258. Alternatively: Polyphosphate + alpha-D-Glucose <=> Polyphosphate + alpha-D-Glucose 6-phosphate (R02189, EC 2.7.1.63). Catalysed by polyphosphate glucokinase: WM42_2527.
2) alpha-D-Glucose 6-phosphate <=> D-Fructose 6-phosphate. Reaction R13199 (pgi), as in step 9 of reaction sequence 1.
3) D-Fructose 6-phosphate => D-Fructose 1,6-bisphosphate. ATP + D-Fructose 6-phosphate <=> ADP + D-Fructose 1,6-bisphosphate (R00756, EC 2.7.1.11). Catalysed by ATP-dependent phosphofructokinase / diphosphate-dependent phosphofructokinase: pfkA (WM42_0243).
4) D-Fructose 1,6-bisphosphate <=> Glycerone phosphate + D-Glyceraldehyde 3-phosphate (R01068, EC 4.1.2.13). Catalysed by fructose-bisphosphate aldolase, class II: fbaA (WM42_1701).
5) Glycerone phosphate <=> D-Glyceraldehyde 3-phosphate. D-Glyceraldehyde 3-phosphate <=> Glycerone phosphate (R01015, EC 5.3.1.1). Catalysed by triosephosphate isomerase (TIM): tpiA (WM42_0150).
6) D-Glyceraldehyde 3-phosphate <=> 3-Phospho-D-glyceroyl phosphate. D-Glyceraldehyde 3-phosphate + Orthophosphate + NAD+ <=> 3-Phospho-D-glyceroyl phosphate + NADH + H+ (R01061, EC 1.2.1.12). Catalysed by glyceraldehyde 3-phosphate dehydrogenase (phosphorylating): gap (WM42_0152), WM42_0486.
7) 3-Phospho-D-glyceroyl phosphate <=> 3-Phospho-D-glycerate. ATP + 3-Phospho-D-glycerate <=> ADP + 3-Phospho-D-glyceroyl phosphate (R01512, EC 2.7.2.3). Catalysed by phosphoglycerate kinase: pgk (WM42_0151).
8) 3-Phospho-D-glycerate <=> 2-Phospho-D-glycerate. 2-Phospho-D-glycerate <=> 3-Phospho-D-glycerate (R01518, EC 5.4.2.11). Catalysed by 2,3-bisphosphoglycerate-dependent phosphoglycerate mutase: gpmA (WM42_1069).
9) 2-Phospho-D-glycerate <=> Phosphoenolpyruvate. 2-Phospho-D-glycerate <=> Phosphoenolpyruvate + H2O (R00658, EC 4.2.1.11). Catalysed by enolase 1/2/3: eno (WM42_0466).
10) Phosphoenolpyruvate => Pyruvate. ATP + Pyruvate <=> ADP + Phosphoenolpyruvate (R00200, EC 2.7.1.40). Catalysed by pyruvate kinase: pyk (WM42_2337).

## Reaction sequence 3
1) Acetyl-CoA + Oxaloacetate <=> Citrate. Citrate + CoA <=> Acetyl-CoA + H2O + Oxaloacetate (R00351, EC 2.3.3.1). Catalysed by citrate synthase: gltA (WM42_0595).
2) Citrate => Isocitrate. Citrate <=> cis-Aconitate + H2O (R01325, EC 4.2.1.3). Catalysed by aconitate hydratase: acnA (WM42_0120). Then: Isocitrate <=> cis-Aconitate + H2O (R01900, EC 4.2.1.3). Catalysed by aconitate hydratase: acnA. Alternatively: Citrate <=> Isocitrate (R01324, EC 4.2.1.3). Catalysed by aconitate hydratase: acnA.
3) Isocitrate => 2-Oxoglutarate. Isocitrate + NADP+ <=> Oxalosuccinate + NADPH + H+ (R01899, EC 1.1.1.42). Catalysed by isocitrate dehydrogenase: WM42_0841. Then: Oxalosuccinate <=> 2-Oxoglutarate + CO2 (R00268, EC 1.1.1.42). Catalysed by isocitrate dehydrogenase: WM42_0841. Alternatively: Isocitrate + NADP+ <=> 2-Oxoglutarate + CO2 + NADPH + H+ (R00267, EC 1.1.1.42). Catalysed by isocitrate dehydrogenase: WM42_0841.
4) 2-Oxoglutarate + Enzyme N6-(lipoyl)lysine => [Dihydrolipoyllysine-residue succinyltransferase] S-succinyldihydrolipoyllysine. 2-Oxoglutarate + Thiamin diphosphate <=> 3-Carboxy-1-hydroxypropyl-ThPP + CO2 (R00621, EC 1.2.4.2). Catalysed by multifunctional 2-oxoglutarate metabolism enzyme: sucA (WM42_0365). Then: 3-Carboxy-1-hydroxypropyl-ThPP + Enzyme N6-(lipoyl)lysine <=> [Dihydrolipoyllysine-residue succinyltransferase] S-succinyldihydrolipoyllysine + Thiamin diphosphate (R03316, EC 1.2.4.2). Catalysed by multifunctional 2-oxoglutarate metabolism enzyme: sucA. Alternatively: 2-Oxoglutarate + Enzyme N6-(lipoyl)lysine <=> [Dihydrolipoyllysine-residue succinyltransferase] S-succinyldihydrolipoyllysine + CO2 (R01700, EC 1.2.4.2). Catalysed by multifunctional 2-oxoglutarate metabolism enzyme: sucA.
5) [Dihydrolipoyllysine-residue succinyltransferase] S-succinyldihydrolipoyllysine => Succinyl-CoA + Enzyme N6-(dihydrolipoyl)lysine. Succinyl-CoA + Enzyme N6-(dihydrolipoyl)lysine <=> CoA + [Dihydrolipoyllysine-residue succinyltransferase] S-succinyldihydrolipoyllysine (R02570, EC 2.3.1.61). Catalysed by multifunctional 2-oxoglutarate metabolism enzyme: sucA.
6) Enzyme N6-(dihydrolipoyl)lysine => Enzyme N6-(lipoyl)lysine. Enzyme N6-(dihydrolipoyl)lysine + NAD+ <=> Enzyme N6-(lipoyl)lysine + NADH + H+ (R07618, EC 1.8.1.4). Catalysed by dihydrolipoyl dehydrogenase: WM42_1106.
7) Succinyl-CoA <=> Succinate. Succinyl-CoA + Acetate <=> Acetyl-CoA + Succinate (R10343, EC 2.8.3.18). Catalysed by succinyl-CoA:acetate CoA-transferase: WM42_1869.
8) Succinate <=> Fumarate. Quinone + Succinate <=> Hydroquinone + Fumarate (R02164, EC 1.3.5.1). Catalysed by succinate dehydrogenase flavoprotein subunit: sdhA (WM42_1103); succinate dehydrogenase iron-sulfur subunit: WM42_1102; succinate dehydrogenase cytochrome b subunit: sdhC (WM42_1104).
9) Fumarate <=> (S)-Malate. (S)-Malate <=> Fumarate + H2O (R01082, EC 4.2.1.2). Catalysed by fumarate hydratase, class II: fumC (WM42_0438).
10) (S)-Malate => Oxaloacetate. (S)-Malate + NAD+ <=> Oxaloacetate + NADH + H+ (R00342, EC 1.1.1.37). Catalysed by malate dehydrogenase: mdh (WM42_2063). Alternatively: (S)-Malate + Quinone <=> Oxaloacetate + Hydroquinone (R00361, EC 1.1.5.4). Catalysed by malate dehydrogenase (quinone): mqo (WM42_2409).

## Reaction sequence 4
1) Glycine + Lipoylprotein <=> [Protein]-S8-aminomethyldihydrolipoyllysine + CO2 (R03425, EC 1.4.4.2). Catalysed by glycine cleavage system P protein (glycine dehydrogenase): gcvP (WM42_2239).
2) [Protein]-S8-aminomethyldihydrolipoyllysine + Tetrahydrofolate <=> Dihydrolipoylprotein + 5,10-Methylenetetrahydrofolate + Ammonia (R04125, EC 2.1.2.10). Catalysed by glycine cleavage system T protein (aminomethyltransferase): gcvT (WM42_2238).
3) Dihydrolipoylprotein => Lipoylprotein. Dihydrolipoylprotein + NAD+ <=> Lipoylprotein + NADH + H+ (R03815, EC 1.8.1.4). Catalysed by dihydrolipoyl dehydrogenase: WM42_1106.
4) From the substrate of step 2: Glycine + Tetrahydrofolate => Ammonia + 5,10-Methylenetetrahydrofolate. Glycine + Tetrahydrofolate + NAD+ <=> 5,10-Methylenetetrahydrofolate + Ammonia + CO2 + NADH + H+ (R01221, EC 1.4.1.27). Catalysed by glycine cleavage system P protein (glycine dehydrogenase): gcvP; dihydrolipoyl dehydrogenase: WM42_1106; glycine cleavage system T protein (aminomethyltransferase): gcvT; glycine cleavage system H protein: gcvH (WM42_2237).

## Reaction sequence 5
1) 3-Phospho-D-glycerate => 3-Phosphonooxypyruvate. 3-Phospho-D-glycerate + NAD+ <=> 3-Phosphonooxypyruvate + NADH + H+ (R01513, EC 1.1.1.95). Catalysed by D-3-phosphoglycerate dehydrogenase / 2-oxoglutarate reductase: serA (WM42_0223).
2) 3-Phosphonooxypyruvate => O-Phospho-L-serine. O-Phospho-L-serine + 2-Oxoglutarate <=> 3-Phosphonooxypyruvate + L-Glutamate (R04173, EC 2.6.1.52). Catalysed by phosphoserine aminotransferase: WM42_0596.
3) O-Phospho-L-serine => L-Serine. O-Phospho-L-serine + H2O <=> L-Serine + Orthophosphate (R00582, EC 3.1.3.3). Catalysed by phosphoserine phosphatase: serB (WM42_1908).

## Reaction sequence 6
1) L-Serine => O-Acetyl-L-serine. L-Serine + Acetyl-CoA <=> O-Acetyl-L-serine + CoA (R00586, EC 2.3.1.30). Catalysed by serine O-acetyltransferase: cysE (WM42_1880).
2) O-Acetyl-L-serine + Hydrogen sulfide => L-Cysteine. O-Acetyl-L-serine + Hydrogen sulfide <=> L-Cysteine + Acetate (R00897, EC 2.5.1.47). Catalysed by cysteine synthase: cysK (WM42_1881).

## Reaction sequence 7
1) Acetyl-CoA <=> Acetyl phosphate. Acetyl-CoA + Orthophosphate <=> CoA + Acetyl phosphate (R00230, EC 2.3.1.8). Catalysed by phosphate acetyltransferase: pta (WM42_1710).
2) Acetyl phosphate <=> Acetate. ATP + Acetate <=> ADP + Acetyl phosphate (R00315, EC 2.7.2.1). Catalysed by acetate kinase: ackA (WM42_1711).

## Reaction sequence 8 (genes listed for only part of it)
1) CO2 + D-Ribulose 1,5-bisphosphate => 3-Phospho-D-glycerate. Reaction R00024. No gene is listed for this step.
2) 3-Phospho-D-glycerate <=> 3-Phospho-D-glyceroyl phosphate. Reaction R01512 (pgk), as in step 7 of reaction sequence 2.
3) 3-Phospho-D-glyceroyl phosphate <=> D-Glyceraldehyde 3-phosphate. Reaction R01061 (gap, WM42_0486), as in step 6 of reaction sequence 2.
4) D-Glyceraldehyde 3-phosphate <=> Glycerone phosphate. Reaction R01015 (tpiA), as in step 5 of reaction sequence 2.
5) D-Glyceraldehyde 3-phosphate + Glycerone phosphate <=> D-Fructose 1,6-bisphosphate. Reaction R01068 (fbaA), as in step 4 of reaction sequence 2.
6) D-Fructose 1,6-bisphosphate => D-Fructose 6-phosphate. D-Fructose 1,6-bisphosphate + H2O <=> D-Fructose 6-phosphate + Orthophosphate (R00762, EC 3.1.3.11). Catalysed by fructose-1,6-bisphosphatase II: glpX (WM42_0437).
7) D-Fructose 6-phosphate + D-Glyceraldehyde 3-phosphate <=> D-Erythrose 4-phosphate + D-Xylulose 5-phosphate. Reaction R01067 (tkt), as in step 8 of reaction sequence 1.
8) D-Erythrose 4-phosphate + Glycerone phosphate => Sedoheptulose 1,7-bisphosphate. Sedoheptulose 1,7-bisphosphate <=> Glycerone phosphate + D-Erythrose 4-phosphate (R01829, EC 4.1.2.13). Catalysed by fructose-bisphosphate aldolase, class II: fbaA.
9) From the product of step 7: D-Erythrose 4-phosphate + D-Fructose 6-phosphate <=> Sedoheptulose 7-phosphate + D-Glyceraldehyde 3-phosphate. Reaction R08575 (tal), as in step 7 of reaction sequence 1.
10) From the product of step 8: Sedoheptulose 1,7-bisphosphate => Sedoheptulose 7-phosphate. Reaction R01845. No gene is listed for this step.
11) Sedoheptulose 7-phosphate + D-Glyceraldehyde 3-phosphate <=> D-Ribose 5-phosphate + D-Xylulose 5-phosphate. Reaction R01641 (tkt), as in step 6 of reaction sequence 1.
12) D-Ribose 5-phosphate <=> D-Ribulose 5-phosphate. Reaction R01056 (rpiB), as in step 5 of reaction sequence 1.
13) From the product of step 11: D-Xylulose 5-phosphate <=> D-Ribulose 5-phosphate. Reaction R01529 (rpe), as in step 4 of reaction sequence 1.
14) D-Ribulose 5-phosphate => D-Ribulose 1,5-bisphosphate. Reaction R01523. No gene is listed for this step.

## Further reactions
- Acetyl-CoA => Malonyl-CoA. ATP + Acetyl-CoA + HCO3- <=> ADP + Orthophosphate + Malonyl-CoA (R00742, EC 6.4.1.2). Catalysed by acetyl-CoA/propionyl-CoA/long-chain acyl-CoA carboxylase, biotin carboxylase, biotin carboxyl carrier protein: WM42_0765, WM42_0810.
- Propanoyl-CoA => (S)-Methylmalonyl-CoA. ATP + Propanoyl-CoA + HCO3- <=> ADP + Orthophosphate + (S)-Methylmalonyl-CoA (R01859, EC 6.4.1.3). Catalysed by acetyl-CoA/propionyl-CoA/long-chain acyl-CoA carboxylase, biotin carboxylase, biotin carboxyl carrier protein: WM42_0765, WM42_0810; propionyl-CoA/long-chain acyl-CoA carboxylase carboxyl transferase subunit: WM42_0801, WM42_0803; acyl-CoA carboxylase epsilon subunit: WM42_0804.
- Crotonoyl-CoA <=> (S)-3-Hydroxybutanoyl-CoA. (S)-3-Hydroxybutanoyl-CoA <=> Crotonoyl-CoA + H2O (R03026, EC 4.2.1.150). Catalysed by short-chain-enoyl-CoA hydratase: WM42_1536.
- (S)-3-Hydroxybutanoyl-CoA <=> Acetoacetyl-CoA. (S)-3-Hydroxybutanoyl-CoA + NAD+ <=> Acetoacetyl-CoA + NADH + H+ (R01975, EC 1.1.1.35). Catalysed by 3-hydroxyacyl-CoA dehydrogenase: WM42_0770.
- Acetoacetyl-CoA <=> Acetyl-CoA. 2 Acetyl-CoA <=> CoA + Acetoacetyl-CoA (R00238, EC 2.3.1.9). Catalysed by acetyl-CoA C-acetyltransferase: WM42_0769, WM42_1847.
- Pyruvate => Oxaloacetate. ATP + Pyruvate + HCO3- <=> ADP + Orthophosphate + Oxaloacetate (R00344, EC 6.4.1.1). Catalysed by pyruvate carboxylase: pyc (WM42_0812).
- Hydrogen peroxide => Oxygen. 2 Hydrogen peroxide <=> Oxygen + 2 H2O (R00009, EC 1.11.1.6). Catalysed by catalase: WM42_1175.
- Glycine => L-Serine. 5,10-Methylenetetrahydrofolate + Glycine + H2O <=> Tetrahydrofolate + L-Serine (R00945, EC 2.1.2.1). Catalysed by glycine hydroxymethyltransferase: glyA1 (WM42_0448).
- Formate + Tetrahydrofolate => 10-Formyltetrahydrofolate. Tetrahydrofolate + Formate + ATP <=> ADP + Orthophosphate + 10-Formyltetrahydrofolate (R00943, EC 6.3.4.3). Catalysed by formate--tetrahydrofolate ligase: fhs (WM42_0098).
- 10-Formyltetrahydrofolate => 5,10-Methenyltetrahydrofolate. 5,10-Methenyltetrahydrofolate + H2O <=> 10-Formyltetrahydrofolate + H+ (R01655, EC 3.5.4.9). Catalysed by methylenetetrahydrofolate dehydrogenase (NADP+) / methenyltetrahydrofolate cyclohydrolase: folD (WM42_0855).
- 5,10-Methenyltetrahydrofolate => 5,10-Methylenetetrahydrofolate. 5,10-Methylenetetrahydrofolate + NADP+ <=> 5,10-Methenyltetrahydrofolate + NADPH (R01220, EC 1.5.1.5). Catalysed by methylenetetrahydrofolate dehydrogenase (NADP+) / methenyltetrahydrofolate cyclohydrolase: folD.
- 5,10-Methylenetetrahydrofolate => 5-Methyltetrahydrofolate. 5-Methyltetrahydrofolate + NAD+ <=> 5,10-Methylenetetrahydrofolate + NADH + H+ (R07168, EC 1.5.1.54). Catalysed by methylenetetrahydrofolate reductase (NADH): WM42_1414.
- Propanoyl-CoA => Propenoyl-CoA. Propanoyl-CoA + Oxygen <=> Propenoyl-CoA + Hydrogen peroxide (R12356, EC 1.3.3.6). Catalysed by acyl-CoA oxidase: WM42_1846.
- D-Ribose 5-phosphate <=> 5-Phospho-alpha-D-ribose 1-diphosphate. ATP + D-Ribose 5-phosphate <=> AMP + 5-Phospho-alpha-D-ribose 1-diphosphate (R01049, EC 2.7.6.1). Catalysed by ribose-phosphate pyrophosphokinase: prs (WM42_0477).
- (Z)-But-2-ene-1,2,3-tricarboxylate <=> (2S,3R)-3-Hydroxybutane-1,2,3-tricarboxylate. (2S,3R)-3-Hydroxybutane-1,2,3-tricarboxylate <=> (Z)-But-2-ene-1,2,3-tricarboxylate + H2O (R04425, EC 4.2.1.99). Catalysed by aconitate hydratase A / 2-methylisocitrate dehydratase: acnA.
- Pyruvate => Acetyl-CoA. Pyruvate + CoA + NAD+ <=> Acetyl-CoA + CO2 + NADH + H+ (R00209, EC 1.2.1.104). Catalysed by pyruvate dehydrogenase E1 component: aceE (WM42_2207); dihydrolipoyl dehydrogenase: WM42_1106; pyruvate dehydrogenase E2 component (dihydrolipoyllysine-residue acetyltransferase): sucB (WM42_2240).
- Butanoyl-CoA => Crotonoyl-CoA. Butanoyl-CoA + FAD <=> FADH2 + Crotonoyl-CoA (R01175, EC 1.3.3.6). Catalysed by acyl-CoA oxidase: WM42_1846.
- (S)-3-Hydroxybutanoyl-CoA <=> Acetoacetyl-CoA. (S)-3-Hydroxybutanoyl-CoA + NADP+ <=> Acetoacetyl-CoA + NADPH + H+ (R01976, EC 1.1.1.157). Catalysed by 3-hydroxybutyryl-CoA dehydrogenase: WM42_1535.
- 2-Oxoglutarate => Succinyl-CoA. 2-Oxoglutarate + CoA + NAD+ <=> Succinyl-CoA + CO2 + NADH + H+ (R08549, EC 1.2.1.105). Catalysed by dihydrolipoyl dehydrogenase: WM42_1106; multifunctional 2-oxoglutarate metabolism enzyme: sucA.
- alpha-D-Glucose 6-phosphate <=> beta-D-Fructose 6-phosphate (R02740, EC 5.3.1.9). Catalysed by glucose-6-phosphate isomerase: pgi.
- L-Serine => Ammonia + Pyruvate. L-Serine <=> Pyruvate + Ammonia (R00220, EC 4.3.1.17, 4.3.1.19). Catalysed by L-serine dehydratase: WM42_2486, WM42_2581; threonine dehydratase: ilvA (WM42_2310).
- Ammonia => Carbamoyl phosphate. ATP + Ammonia + HCO3- <=> ADP + Carbamoyl phosphate + H2O (R00150, EC 2.7.2.2). Catalysed by carbamate kinase: arcC (WM42_2631).
- Formate => CO2. Formate + NAD+ <=> H+ + CO2 + NADH (R00519, EC 1.17.1.9). Catalysed by formate dehydrogenase major subunit: WM42_0411, WM42_0412; formate dehydrogenase iron-sulfur subunit: WM42_0410.
- D-Gluconic acid => 6-Phospho-D-gluconate. ATP + D-Gluconic acid <=> ADP + 6-Phospho-D-gluconate (R01737, EC 2.7.1.12). Catalysed by gluconokinase: WM42_0755.

This pathway is Carbon metabolism - Corynebacterium simulans.
KEGG pathway csp01200
Class: Pathway map

Carbon metabolism is the most basic aspect of life. This map presents an overall view of central carbon metabolism, where the number of carbons is shown for each compound denoted by a circle, excluding a cofactor (CoA, CoM, THF, or THMPT) that is replaced by an asterisk. The map contains carbon utilization pathways of glycolysis (map00010), pentose phosphate pathway (map00030), and citrate cycle (map00020), and six known carbon fixation pathways (map00710 and map00720) as well as some pathways of methane metabolism (map00680). The six carbon fixation pathways are: (1) reductive pentose phosphate cycle (Calvin cycle) in plants and cyanobacteria that perform oxygenic photosynthesis, (2) reductive citrate cycle in photosynthetic green sulfur bacteria and some chemolithoautotrophs, (3) 3-hydroxypropionate bi-cycle in photosynthetic green nonsulfur bacteria, two variants of 4-hydroxybutyrate pathways in Crenarchaeota called (4) hydroxypropionate-hydroxybutyrate cycle and (5) dicarboxylate-hydroxybutyrate cycle, and (6) reductive acetyl-CoA pathway in methanogenic bacteria.

## Modules complete in this genome
- Serine biosynthesis, glycerate-3P => serine (M00020)
- Cysteine biosynthesis, serine => cysteine (M00021)
- Citrate cycle, first carbon oxidation, oxaloacetate => 2-oxoglutarate (M00010)
- Citrate cycle, second carbon oxidation, 2-oxoglutarate => oxaloacetate (M00011)
- Glycolysis, core module involving three-carbon compounds (M00002)
- Pentose phosphate pathway (Pentose phosphate cycle) (M00004)
- PRPP biosynthesis, ribose-5P => PRPP (M00005)
- Pentose phosphate pathway, oxidative phase, glucose-6P => ribulose-5P (M00006)
- Glycolysis (Embden-Meyerhof pathway), glucose => pyruvate (M00001)
- Pentose phosphate pathway, non-oxidative phase, fructose-6P => ribose-5P (M00007)
- Citrate cycle (TCA cycle, Krebs cycle) (M00009)
- Glycine cleavage system (M00621)
- Phosphate acetyltransferase-acetate kinase pathway, acetyl-CoA => acetate (M00579)
- Pyruvate oxidation, pyruvate => acetyl-CoA (M00307)
